AGORA2 Lachnoclostridium nov ERR2230151: NAD metabolism
Organism: Lachnoclostridium nov ERR2230151
11 reactions and 9 genes.
Reactions are grouped by the subsystem they have in other AGORA2 strains.

1. NAD Kinase (NADK), EC 2.7.1.23
   ATP + NAD+ → ADP + H+ + NADP+  (cytoplasm)
   Genes: ERR2230151.contigs.RAST.CDS.3499

2. NAD kinase (dTTP) (NADK2), EC 2.7.1.23
   dTTP + NAD+ → dTDP + H+ + NADP+  (cytoplasm)
   Genes: ERR2230151.contigs.RAST.CDS.3499

3. NADH peroxidase (NPR)
   Hydrogen peroxide + H+ + NADH → 2 H2O + NAD+  (cytoplasm)
   Genes: ERR2230151.contigs.RAST.CDS.1364

4. Purine-Nucleoside Phosphorylase (PNP), EC 2.4.2.-, 2.4.2.1
   phosphate + N-Ribosylnicotinamide ⇌ H+ + Nicotinamide + alpha-D-Ribose 1-phosphate  (cytoplasm)
   Genes: ERR2230151.contigs.RAST.CDS.3160 or ERR2230151.contigs.RAST.CDS.1059

5. nucleotide phosphatase (NP1_r), EC 2.4.2.1
   H+ + Nicotinate + alpha-D-Ribose 1-phosphate ⇌ Nicotinate D-ribonucleoside + phosphate  (cytoplasm)
   Genes: ERR2230151.contigs.RAST.CDS.1059 or ERR2230151.contigs.RAST.CDS.3160

6. NAD synthase (nh3) (NADS1), EC 6.3.1.5, 6.3.5.1
   ATP + Deamino-NAD+ + Ammonium → AMP + H+ + NAD+ + Diphosphate  (cytoplasm)
   Genes: ERR2230151.contigs.RAST.CDS.2833

7. NAD Synthase (Glutamine-Hydrolysing) (NADS2), EC 6.3.5.1
   ATP + Deamino-NAD+ + L-glutamine + H2O → AMP + L-glutamate + H+ + NAD+ + Diphosphate  (cytoplasm)
   Genes: ERR2230151.contigs.RAST.CDS.2833

8. NAPRTase (NAPRT), EC 2.4.2.11
   H+ + Nicotinate + 5-Phospho-alpha-D-ribose 1-diphosphate → Nicotinate D-ribonucleotide + Diphosphate  (cytoplasm)
   Genes: ERR2230151.contigs.RAST.CDS.3796

9. Nicotinate-Nucleotide Adenylyltransferase (NNATr), EC 2.7.7.1, 2.7.7.18
   ATP + H+ + Nicotinate D-ribonucleotide → Deamino-NAD+ + Diphosphate  (cytoplasm)
   Genes: ERR2230151.contigs.RAST.CDS.277

10. Nicotinate-nucleotide dimethylbenzimidazole phosphoribosyltransferase (NNDMBRT), EC 2.4.2.21
   5,6-Dimethylbenzimidazole + Nicotinate D-ribonucleotide → N1-(5-Phospho-alpha-D-ribosyl)-5,6-dimethylbenzimidazole + H+ + Nicotinate  (cytoplasm)
   Genes: ERR2230151.contigs.RAST.CDS.4237

11. Nicotinate D-Ribonucleotide Phosphohydrolase (NT5C), EC 3.1.3.-, 3.1.3.5
   H2O + Nicotinate D-ribonucleotide → Nicotinate D-ribonucleoside + phosphate  (cytoplasm)
   Genes: ERR2230151.contigs.RAST.CDS.1385